One subsystem of Generated by homology with MetaCyc database (JunGeng/Microbiota-D3), a genome-scale metabolic model of an organism or community that the file does not name: 3 reactions and 6 genes.

1. pesudooxynicotine oxidase;pseudooxynicotine oxidase, EC 1.4.3.24
   pseudooxynicotine + oxygen + H2O => 4-oxo-4-(pyridin-3-yl)butanal + hydrogen peroxide + methylamine  (system)
   Genes: WP_012742422.1 or WP_012742448.1 or WP_012743033.1 or WP_012743282.1 or WP_012743451.1 or WP_012743605.1

2. 3-succinoylsemialdehyde-pyridine dehydrogenase, EC 1.2.1.83
   4-oxo-4-(pyridin-3-yl)butanal + NADP+ + H2O => 4-oxo-4-(3-pyridyl)-butanoate + NADPH + 2 H+  (system)
   Genes: WP_012742422.1 or WP_012742448.1 or WP_012743033.1 or WP_012743282.1 or WP_012743451.1 or WP_012743605.1

3. nicotine dehydrogenase
   an oxidized electron carrier + (S)-nicotine => N-methylmyosmine + A(H2)  (system)
   Genes: WP_012742422.1 or WP_012742448.1 or WP_012743033.1 or WP_012743282.1 or WP_012743451.1 or WP_012743605.1
   Evidence: PMID 19060159

Genes: WP_012742422.1, WP_012742448.1, WP_012743033.1, WP_012743282.1, WP_012743451.1, WP_012743605.1

Subsystem: nicotine degradation II (pyrrolidine pathway)